EMBL GEMs Escherichia coli O157 H7 str Sakai Sakai substr RIMD 0509952: Transport, Outer Membrane
Organism: Escherichia coli O157 H7 str Sakai Sakai substr RIMD 0509952
41 reactions and 31 genes.
The model file names no subsystems; reactions are grouped by the subsystem or pathway that their identifiers have in BiGG, VMH, KEGG or MetaCyc, so a group may be only a fragment of its pathway.

1. 1,4-alpha-D-glucan transport via diffusion (extracellular to periplasm) irreversible, EC 2.4.1.161
   1,4-alpha-D-glucan [extracellular space] -> 1,4-alpha-D-glucan [periplasm]
   Genes: NP_313046.1

2. 4-Hydroxybenzoate transport (extracellular)
   4-Hydroxybenzoate [extracellular space] <-> 4-Hydroxybenzoate [periplasm]
   Genes: NP_311495.1 or NP_312464.1

3. N-acetylneuraminate transport via diffusion (extracellular to periplasm)
   N-Acetylneuraminate [extracellular space] <-> N-Acetylneuraminate [periplasm]
   Genes: NP_309039.1 or NP_310103.1 or NP_311131.1 or NP_313297.2

4. Adenosine transport via diffusion (extracellular to periplasm)
   Adenosine [extracellular space] <-> Adenosine [periplasm]
   Genes: NP_308491.1

5. Arsenate transporter (extracellular to periplasm)
   Arsenate [extracellular space] <-> Arsenate [periplasm]
   Genes: NP_311495.1 or NP_312464.1

6. Butanol transport via diffusion (extracellular to periplasm)
   Butanol [extracellular space] <-> Butanol [periplasm]
   Genes: NP_311495.1 or NP_312464.1

7. Chloramphenicol transport via TolC system
   Chloramphenicol [periplasm] + H+ [periplasm] -> H+ [cytosol] + Chloramphenicol [extracellular space]
   Genes: (NP_308542.1 and NP_308543.1 and NP_311950.2) or (NP_308543.1 and NP_311359.1 and NP_311950.2) or (NP_308543.1 and NP_311950.2 and NP_312421.1)

8. Deoxyadenosine transport via diffusion (extracellular to periplasm)
   Deoxyadenosine [extracellular space] <-> Deoxyadenosine [periplasm]
   Genes: NP_308491.1

9. Deoxycytidine transport via diffusion (extracellular to periplasm)
   Deoxycytidine [extracellular space] <-> Deoxycytidine [periplasm]
   Genes: NP_308491.1

10. Fatty acid (dodecanoate) transport via facilitated irreversible diffusion (extracellular to periplasm)
   Dodecanoate (n-C12:0) [extracellular space] -> Dodecanoate (n-C12:0) [periplasm]
   Genes: NP_311254.2

11. Doxorubicin transport via TolC system
   Doxorubicin [periplasm] + H+ [periplasm] -> H+ [cytosol] + Doxorubicin [extracellular space]
   Genes: (NP_308542.1 and NP_308543.1 and NP_311950.2) or (NP_308543.1 and NP_311359.1 and NP_311950.2) or (NP_308543.1 and NP_311950.2 and NP_312421.1)

12. Deoxyuridine transport via diffusion (extracellular to periplasm)
   Deoxyuridine [extracellular space] <-> Deoxyuridine [periplasm]
   Genes: NP_308491.1

13. Ferric 2,3-dihydroxybenzoylserine transport via ton system (extracellular)
   Ferric 2,3-dihydroxybenzoylserine [extracellular space] + H+ [periplasm] -> H+ [cytosol] + Ferric 2,3-dihydroxybenzoylserine [periplasm]
   Genes: (NP_308910.1 and NP_309779.1 and NP_311916.1 and NP_311917.1) or (NP_309779.1 and NP_311074.1 and NP_311916.1 and NP_311917.1)

14. Fe-enterobactin transport via ton system (extracellular)
   Fe-enterobactin [extracellular space] + H+ [periplasm] -> H+ [cytosol] + Fe-enterobactin [periplasm]
   Genes: NP_308650.1 and NP_309779.1 and NP_311916.1 and NP_311917.1

15. Ferroxamine transport via ton system (extracellular)
   Ferroxamine [extracellular space] + H+ [periplasm] -> H+ [cytosol] + Ferroxamine [periplasm]
   Genes: (NP_308181.1 and NP_309779.1 and NP_311916.1 and NP_311917.1) or (NP_309779.1 and NP_310082.1 and NP_311916.1 and NP_311917.1) or (NP_309779.1 and NP_311916.1 and NP_311917.1 and NP_311944.1)

16. Fusidic acid transport via TolC system
   Fusidic acid [periplasm] + H+ [periplasm] -> H+ [cytosol] + Fusidic acid [extracellular space]
   Genes: (NP_308542.1 and NP_308543.1 and NP_311950.2) or (NP_308543.1 and NP_311359.1 and NP_311950.2) or (NP_308543.1 and NP_311950.2 and NP_312421.1)

17. Guanine transport via diffusion (extracellular to periplasm)
   Guanine [extracellular space] <-> Guanine [periplasm]
   Genes: NP_308491.1 or NP_311495.1 or NP_312464.1

18. Hexadecanoate transport via facilitated irreversible diffusion (extracellular to periplasm)
   Hexadecanoate (n-C16:0) [extracellular space] -> Hexadecanoate (n-C16:0) [periplasm]
   Genes: NP_311254.2

19. Hexadecenoate transport via facilitated irreversible diffusion (extracellular to periplasm)
   Hexadecenoate (n-C16:1) [extracellular space] -> Hexadecenoate (n-C16:1) [periplasm]
   Genes: NP_311254.2

20. 4-hydroxyphenylacetate transport via diffusion (extracellular to periplasm)
   4-Hydroxyphenylacetate [extracellular space] <-> 4-Hydroxyphenylacetate [periplasm]
   Genes: NP_308295.1 or NP_308472.2 or NP_309039.1 or NP_310103.1 or NP_310359.2 or NP_310729.1 or NP_310730.1 or NP_311131.1

21. Inosine transport via diffusion (extracellular to periplasm)
   Inosine [extracellular space] <-> Inosine [periplasm]
   Genes: NP_308491.1

22. Maltohexaose transport via diffusion (extracellular to periplasm) irreversible
   Maltohexaose [extracellular space] -> Maltohexaose [periplasm]
   Genes: NP_313046.1

23. MaltopentaoseMaltotriose transport via diffusion (extracellular to periplasm) irreversible
   Maltopentaose [extracellular space] -> Maltopentaose [periplasm]
   Genes: NP_313046.1

24. MaltoseMaltotriose transport via diffusion (extracellular to periplasm) irreversible
   Maltose [extracellular space] -> Maltose [periplasm]
   Genes: NP_313046.1

25. Maltotriose transport via diffusion (extracellular to periplasm) irreversible
   Maltotriose [extracellular space] -> Maltotriose [periplasm]
   Genes: NP_313046.1

26. MaltotetraoseMaltotriose transport via diffusion (extracellular to periplasm) irreversible
   Maltotetraose [extracellular space] -> Maltotetraose [periplasm]
   Genes: NP_313046.1

27. Minocycline transport via TolC system
   H+ [periplasm] + Minocycline [periplasm] -> H+ [cytosol] + Minocycline [extracellular space]
   Genes: (NP_308542.1 and NP_308543.1 and NP_311950.2) or (NP_308543.1 and NP_311359.1 and NP_311950.2) or (NP_308543.1 and NP_311950.2 and NP_312421.1)

28. Myo-inositol phosphate transport via diffusion (extracellular to periplasm)
   Myo-Inositol hexakisphosphate [extracellular space] -> Myo-Inositol hexakisphosphate [periplasm]

29. Octadecanoate transport via facilitated irreversible diffusion (extracellular to periplasm)
   Octadecanoate (n-C18:0) [extracellular space] -> Octadecanoate (n-C18:0) [periplasm]
   Genes: NP_311254.2

30. Octadecenoate (n-C18:1) transport via facilitated irreversible diffusion (extracellular to periplasm)
   Octadecenoate (n-C18:1) [extracellular space] -> Octadecenoate (n-C18:1) [periplasm]
   Genes: NP_311254.2

31. Oxalate:Formate antiporter (extracellular to periplasm)
   Oxalate [extracellular space] <-> Oxalate [periplasm]
   Genes: NP_311495.1 or NP_312464.1

32. Salmochelin S4 Fe III transport via ton system extracellular
   H+ [periplasm] + Salmochelin-S4-Fe-III [extracellular space] -> H+ [cytosol] + Salmochelin-S4-Fe-III [periplasm]
   Genes: (NP_308650.1 and NP_309779.1 and NP_311916.1 and NP_311917.1) or (NP_308650.1 and NP_311212.1 and NP_312716.1 and NP_312717.1) or (NP_309779.1 and NP_311074.1 and NP_311916.1 and NP_311917.1)

33. Toluene  outer membrane porin transport
   Toluene [extracellular space] <-> Toluene [periplasm]
   Genes: NP_311495.1 or NP_312464.1

34. Tetradecanoate transport via facilitated irreversible diffusion (extracellular to periplasm)
   Tetradecanoate (n-C14:0) [extracellular space] -> Tetradecanoate (n-C14:0) [periplasm]
   Genes: NP_311254.2

35. Tetradecenoate transport via facilitated irreversible diffusion (extracellular to periplasm)
   Tetradecenoate (n-C14:1) [extracellular space] -> Tetradecenoate (n-C14:1) [periplasm]
   Genes: NP_311254.2

36. Tetracycline transport via TolC system
   H+ [periplasm] + Tetracycline [periplasm] -> H+ [cytosol] + Tetracycline [extracellular space]
   Genes: (NP_308542.1 and NP_308543.1 and NP_311950.2) or (NP_308543.1 and NP_311359.1 and NP_311950.2) or (NP_308543.1 and NP_311950.2 and NP_312421.1)

37. Uridine transport via diffusion (extracellular to periplasm)
   Uridine [extracellular space] <-> Uridine [periplasm]
   Genes: NP_308491.1

38. Novobiocin transport via diffusion (extracellular to periplasm)
   Novobiocin [extracellular space] <-> Novobiocin [periplasm]
   Genes: none (spontaneous)

39. Novobiocin transport via TolC system
   H+ [periplasm] + Novobiocin [periplasm] -> H+ [cytosol] + Novobiocin [extracellular space]
   Genes: (NP_308542.1 and NP_308543.1 and NP_311950.2) or (NP_308543.1 and NP_311359.1 and NP_311950.2) or (NP_308543.1 and NP_311950.2 and NP_312421.1)

40. Rifampin transport via diffusion (extracellular to periplasm)
   Rifampin [extracellular space] <-> Rifampin [periplasm]
   Genes: none (spontaneous)

41. Rifampin transport via TolC system
   H+ [periplasm] + Rifampin [periplasm] -> H+ [cytosol] + Rifampin [extracellular space]
   Genes: (NP_308542.1 and NP_308543.1 and NP_311950.2) or (NP_308543.1 and NP_311359.1 and NP_311950.2) or (NP_308543.1 and NP_311950.2 and NP_312421.1)